EMBL GEMs Campylobacter hominis ATCC BAA 381: Tyrosine, Tryptophan, and Phenylalanine Metabolism
Organism: Campylobacter hominis ATCC BAA 381
19 reactions and 17 genes.
The model file names no subsystems; reactions are grouped by the subsystem or pathway that their identifiers have in BiGG, VMH, KEGG or MetaCyc, so a group may be only a fragment of its pathway.

reaction | equation | compartment | EC | gene rule | PMID
DDPA: 3-deoxy-D-arabino-heptulosonate 7-phosphate synthetase | D-Erythrose 4-phosphate + H2O + Phosphoenolpyruvate → 2-Dehydro-3-deoxy-D-arabino-heptonate 7-phosphate + Phosphate | cytosol | 2.5.1.54 | WP_012108707.1 | -
DHQS: 3-dehydroquinate synthase | 2-Dehydro-3-deoxy-D-arabino-heptonate 7-phosphate → 3-Dehydroquinate + Phosphate | cytosol | 4.2.3.4 | WP_012108930.1 | -
DHQTi: 3-dehydroquinate dehydratase, irreversible | 3-Dehydroquinate → 3-Dehydroshikimate + H2O | cytosol | 4.2.1.10 | WP_012109066.1 | -
SHK3Dr: Shikimate dehydrogenase | 3-Dehydroshikimate + H+ + Nicotinamide adenine dinucleotide phosphate - reduced ⇌ Nicotinamide adenine dinucleotide phosphate + Shikimate | cytosol | 1.1.1.282 | WP_012109478.1 | -
SHKK: Shikimate kinase | ATP + Shikimate → ADP + H+ + Shikimate 5-phosphate | cytosol | 2.7.1.71 | WP_011991520.1 | -
PSCVT: 3-phosphoshikimate 1-carboxyvinyltransferase | Phosphoenolpyruvate + Shikimate 5-phosphate ⇌ 5-O-(1-Carboxyvinyl)-3-phosphoshikimate + Phosphate | cytosol | 2.5.1.19 | WP_012108357.1 | -
CHORS: Chorismate synthase | 5-O-(1-Carboxyvinyl)-3-phosphoshikimate → Chorismate + Phosphate | cytosol | 4.2.3.5 | WP_011991574.1 | -
ANS: Anthranilate synthase | Chorismate + L-Glutamine → Anthranilate + L-Glutamate + H+ + Pyruvate | cytosol | 4.1.3.27 | - | -
ANPRT: Anthranilate phosphoribosyltransferase | Anthranilate + 5-Phospho-alpha-D-ribose 1-diphosphate → Diphosphate + N-(5-Phospho-D-ribosyl)anthranilate | cytosol | 2.4.2.18 | - | -
PRAIi: Phosphoribosylanthranilate isomerase (irreversible) | N-(5-Phospho-D-ribosyl)anthranilate → 1-(2-Carboxyphenylamino)-1-deoxy-D-ribulose 5-phosphate | cytosol | 5.3.1.24 | WP_012109125.1 | -
IGPS: Indole-3-glycerol-phosphate synthase | 1-(2-Carboxyphenylamino)-1-deoxy-D-ribulose 5-phosphate + H+ → C'-(3-Indolyl)-glycerol 3-phosphate + CO2 + H2O | cytosol | 4.1.1.48 | WP_012109125.1 or WP_012109174.1 | -
TRPS1: Tryptophan synthase (indoleglycerol phosphate) | C'-(3-Indolyl)-glycerol 3-phosphate + L-Serine → Glyceraldehyde 3-phosphate + H2O + L-Tryptophan | cytosol | 4.2.1.20 | WP_012109126.1 and WP_012109127.1 | -
TRPS3: Tryptophan synthase (indoleglycerol phosphate) | C'-(3-Indolyl)-glycerol 3-phosphate → Glyceraldehyde 3-phosphate + Indole | cytosol | 4.2.1.20 | WP_012109127.1 | -
TRPS2: Tryptophan synthase (indole) | Indole + L-Serine → H2O + L-Tryptophan | cytosol | 4.2.1.20 | WP_012109126.1 | -
PHETA1: Phenylalanine transaminase | 2-Oxoglutarate + L-Phenylalanine ⇌ L-Glutamate + Phenylpyruvate | cytosol | 2.6.1.9 | WP_012108781.1 or WP_012108801.1 or WP_012109150.1 or WP_012109292.1 | -
TYRTA: Tyrosine transaminase | 2-Oxoglutarate + L-Tyrosine ⇌ 3-(4-Hydroxyphenyl)pyruvate + L-Glutamate | cytosol | 2.6.1.1, 2.6.1.5, 2.6.1.57 | WP_012108781.1 or WP_012108801.1 or WP_012109150.1 | -
CHORM: Chorismate mutase | Chorismate → Prephenate | cytosol | 5.4.99.5 | WP_012109151.1 | -
PPND: Prephenate dehydrogenase | Nicotinamide adenine dinucleotide + Prephenate → 3-(4-Hydroxyphenyl)pyruvate + CO2 + Nicotinamide adenine dinucleotide - reduced | cytosol | 1.3.1.12 | WP_012109503.1 | -
PPNDH: Prephenate dehydratase | H+ + Prephenate → CO2 + H2O + Phenylpyruvate | cytosol | 4.2.1.91 | WP_012109151.1 | -

Genes: WP_012109151.1, WP_011991574.1, WP_012108707.1, WP_012108930.1, WP_012109066.1, WP_012109125.1, WP_012109174.1, WP_012108781.1, WP_012108801.1, WP_012109150.1, WP_012109292.1, WP_012109503.1, WP_012108357.1, WP_012109478.1, WP_011991520.1, WP_012109126.1, WP_012109127.1